One subsystem of 87541.3 (emmamglass/ProbioticsAndWomensHealth), a genome-scale metabolic model of Aerococcus christensenii: 8 reactions and 4 genes.
The model file names no subsystems; reactions are grouped by the subsystem or pathway that their identifiers have in BiGG, VMH, KEGG or MetaCyc, so a group may be only a fragment of its pathway.
The model names genes by KEGG entries, such as acg:AWM71_02415. These are probably homologs, not this organism's own genes.

reaction | equation | compartment | EC | gene rule | PMID
Valine Transaminase | L-Valine + 2-Oxoglutarate <=> 3-Methyl-2-oxobutanoate + L-Glutamate | cytosol | 2.6.1.42, 2.6.1.6 | acg:AWM71_02415 | -
Isoleucine Transaminase | L-Isoleucine + 2-Oxoglutarate <=> 3MOP + L-Glutamate | cytosol | 2.6.1.42 | acg:AWM71_02415 | -
BRANCHED-CHAINAMINOTRANSFERLEU-RXN | L-Leucine + 2-Oxoglutarate <=> 4MOP + L-Glutamate | cytosol | 2.6.1.42, 2.6.1.6, 2.6.1.67 | acg:AWM71_02415 | -
3-methyl-2-oxobutanoate dehydrogenase, 4-Methyl-2-oxopentanoate transforming | TPP + H+ + 4MOP <=> 3-Methyl-1-hydroxybutyl-TPP + CO2 | cytosol | 1.2.4.4 | acg:AWM71_06355 or acg:AWM71_06350 | -
3-methyl-2-oxobutanoate dehydrogenase, 3-Methyl-2-oxopentanoate transforming | TPP + H+ + 3MOP <=> 2-Methyl-1-hydroxybutyl-TPP + CO2 | cytosol | 1.2.4.4 | acg:AWM71_06355 or acg:AWM71_06350 | -
3-methyl-2-oxobutanoate dehydrogenase | TPP + H+ + 3-Methyl-2-oxobutanoate <=> CO2 + 2-Methyl-1-hydroxypropyl-TPP | cytosol | 1.2.4.4 | acg:AWM71_06355 or acg:AWM71_06350 | -
3-methyl-2-oxobutanoate dehydrogenase, 2-Methyl-1-hydroxypropyl-ThPP transforming | 2-Methyl-1-hydroxypropyl-TPP + Lipoamide <=> TPP + S-(2-Methylpropionyl)-dihydrolipoamide | cytosol | 1.2.4.4 | acg:AWM71_06355 or acg:AWM71_06350 | -
Dihydrolipoyllysine-Residue (2-Methylpropanoyl)Transferase, Isobutyryl-Coa Forming | S-(2-Methylpropionyl)-dihydrolipoamide + CoA <=> Isobutyryl-CoA + Dihydrolipoamide | cytosol | 2.3.1.168 | acg:AWM71_06360 | -

Genes: acg:AWM71_06360, acg:AWM71_02415, acg:AWM71_06355, acg:AWM71_06350

Subsystem: Valine, leucine and isoleucine degradation